S39_minglc_871_04-11-2021 (andreas-wagner-uzh/community-assembly-2022): Lysine biosynthesis
Organism: an organism or community that the file does not name
4 reactions.
The model file names no subsystems; reactions are grouped by the subsystem or pathway that their identifiers have in BiGG, VMH, KEGG or MetaCyc, so a group may be only a fragment of its pathway.

reaction | equation | compartment | EC | gene rule | PMID
R04336: rxn03012 | L-2-Amino-6-oxopimelate <-> H2O + thdp | cytosol | - | - | -
R07613: LL-2,6-diaminoheptanedioate:2-oxoglutarate aminotransferase | 2-Oxoglutarate + 26dap-LL <-> H2O + L-Glutamate + thdp | cytosol | - | - | -
R01934: (1R,2S)-1-hydroxybutane-1,2,4-tricarboxylate:NAD+ oxidoreductase | NAD + Homoisocitrate <-> NADH + CO2 + H+ + 2-Oxoadipate | cytosol | - | - | -
R02733: N6-Acetyl-LL-2,6-diaminoheptanedioate amidohydrolase | H2O + N-acetyl-LL-2,6-diaminopimelate <-> Acetate + 26dap-LL | cytosol | - | - | -